MetaCyc:guanosine deoxyribonucleotides de novo biosynthesis I in an organism or community that the file does not name
Subsystem of Model Exported from COBRA Toolbox (emilpaulitz/PCM), a genome-scale metabolic model of an organism or community that the file does not name. It holds 3 reactions and 3 genes.

1. ATP:dGDP phosphotransferase (R01857_EXP_1), EC 2.7.4.6
   Adenosine 5-triphosphate + H+, proton + dGDP + 0.00342846 prot_O49203 => Adenosine 5-diphosphate + dGTP  (chloroplast)
   Genes: At4g11010

2. ATP:dGDP phosphotransferase (R01857_EXP_2), EC 2.7.4.6
   Adenosine 5-triphosphate + H+, proton + dGDP + 0.00343365 prot_Q8LAH8 => Adenosine 5-diphosphate + dGTP  (chloroplast)
   Genes: At4g23900

3. ATP:dGDP phosphotransferase (R01857_EXP_3), EC 2.7.4.6
   Adenosine 5-triphosphate + H+, proton + dGDP + 0.00340394 prot_O64903 => Adenosine 5-diphosphate + dGTP  (chloroplast)
   Genes: At5g63310